Cardiolipin Biosynthesis CL(14:0/18:0/20:4(5Z,8Z,11Z,14Z)/18:1(9Z)) (SMP0200700)

Organism: Homo sapiens
Category: Metabolic

Description
Cardiolipin (CL) is an important component of the inner mitochondrial membrane where it constitutes about 20% of the total lipid composition. It is essential for the optimal function of numerous enzymes that are involved in mitochondrial energy metabolism (Wikipedia). Cardiolipin biosynthesis occurs mainly in the mitochondria, but there also exists an alternative synthesis route for CDP-diacylglycerol that takes place in the endoplasmic reticulum. This second route may supplement this pathway. All membrane-localized enzymes are coloured dark green in the image. First, dihydroxyacetone phosphate (or glycerone phosphate) from glycolysis is used by the cytosolic enzyme glycerol-3-phosphate dehydrogenase [NAD(+)] to synthesize sn-glycerol 3-phosphate. Second, the mitochondrial outer membrane enzyme glycerol-3-phosphate acyltransferase esterifies an acyl-group to the sn-1 position of sn-glycerol 3-phosphate to form 1-acyl-sn-glycerol 3-phosphate (lysophosphatidic acid or LPA). Third, the enzyme 1-acyl-sn-glycerol-3-phosphate acyltransferase converts LPA into phosphatidic acid (PA or 1,2-diacyl-sn-glycerol 3-phosphate) by esterifying an acyl-group to the sn-2 position of the glycerol backbone. PA is then transferred to the inner mitochondrial membrane to continue cardiolipin synthesis. Fourth, magnesium-dependent phosphatidate cytidylyltransferase catalyzes the conversion of PA into CDP-diacylglycerol. Fifth, CDP-diacylglycerol--glycerol-3-phosphate 3-phosphatidyltransferase synthesizes phosphatidylglycerophosphate (PGP). Sixth, phosphatidylglycerophosphatase and protein-tyrosine phosphatase dephosphorylates PGP to form phosphatidylglycerol (PG). Last, cardiolipin synthase catalyzes the synthesis of cardiolipin by transferring a phosphatidyl group from a second CDP-diacylglycerol to PG. It requires a divalent metal cation cofactor.

Reactions among these elements
1. Dihydroxyacetone phosphate + NADH => Glycerol 3-phosphate + NAD; enzyme: Glycerol-3-phosphate dehydrogenase [NAD(+)], cytoplasmic (GPD1)
2. CDP-DG(14:0/18:0) + Glycerol 3-phosphate => PGP(14:0/18:0) + Cytidine monophosphate; enzyme: CDP-diacylglycerol--glycerol-3-phosphate 3-phosphatidyltransferase, mitochondrial
3. Tetradecanoyl-CoA  + Glycerol 3-phosphate => Coenzyme A + LysoPA(14:0/0:0); enzyme: Glycerol-3-phosphate acyltransferase (GPAM), glycerol-3-phosphate acyltransferase
4. LysoPA(14:0/0:0) + Stearoyl-CoA => Coenzyme A + PA(14:0/18:0); enzyme: 1-Acyl-sn-glycerol-3-phosphate acyltransferase epsilon

Proteins
Glycerol-3-phosphate dehydrogenase [NAD(+)], cytoplasmic (GPD1, P21695); 1-Acyl-sn-glycerol-3-phosphate acyltransferase epsilon (AGPAT5, Q9NUQ2); Phosphatidate cytidylyltransferase 2 (CDS2, O95674); CDP-diacylglycerol--glycerol-3-phosphate 3-phosphatidyltransferase, mitochondrial (PGS1, Q32NB8); Phosphatidylglycerophosphatase and protein-tyrosine phosphatase 1 (PTPMT1, Q8WUK0); Cardiolipin synthase (CRLS1, Q9UJA2); Glycerol-3-phosphate acyltransferase

Genes in the diagram
GPAM

Metabolites
CDP-DG(14:0/18:0); CDP-DG(20:4(5Z,8Z,11Z,14Z)/18:1(9Z)); Coenzyme A; Cytidine monophosphate; Cytidine triphosphate; Dihydroxyacetone phosphate; Glycerol 3-phosphate; Hydrogen Ion; LysoPA(14:0/0:0); NAD; NADH; PA(14:0/18:0); PG(16:0/16:0); PGP(14:0/18:0); Phosphate; Pyrophosphate; Stearoyl-CoA; Tetradecanoyl-CoA ; Water

References
PMID 16678169, PMID 21173190, PMID 22409430, PMID 18238778, PMID 16460752, PMID 24549054, PMID 7772607, PMID 14702039, PMID 17974005